Cardiolipin Biosynthesis CL(12:0/14:1(9Z)/14:1(9Z)/24:1(11Z)) (PW006603)

Organism: Saccharomyces cerevisiae S288C
Source: YMDB

Reactions of these enzymes among the pathway's metabolites
1. PA(12:0/14:1(9Z)) + Hydrogen Ion + Cytidine triphosphate => Pyrophosphate + CDP-DG(12:0/14:1(9Z)); enzyme: Phosphatidate cytidylyltransferase (CDS1), Phosphatidate cytidylyltransferase, mitochondrial (TAM41)
2. CDP-DG(12:0/14:1(9Z)) + Glycerol 3-phosphate => PGP(16:0/16:0) + Hydrogen Ion + Cytidine monophosphate; enzyme: CDP-diacylglycerol--glycerol-3-phosphate 3-phosphatidyltransferase (PGS1)
3. PGP(16:0/16:0) + water => phosphate + PG(16:0/16:0); enzyme: Phosphatidylglycerophosphatase GEP4, mitochondrial (GEP4)
4. PG(16:0/16:0) + CDP-DG(14:1(9Z)/24:1(11Z)) => Cytidine monophosphate + Hydrogen Ion + CL(12:0/14:1(9Z)/14:1(9Z)/24:1(11Z)); enzyme: Cardiolipin synthase (CRD1)
5. CL(12:0/14:1(9Z)/14:1(9Z)/24:1(11Z)) => 1-MLCL(0:0/12:0/14:1(9Z)/14:1(9Z)); enzyme: Cld1p (N1P9W4)
6. 2-MLCL(12:0/14:1(9Z)/14:1(9Z)/0:0) => CL(12:0/14:1(9Z)/14:1(9Z)/24:1(11Z)); enzyme: Taz1p (N1NWI7)

Proteins
Probable 1-acyl-sn-glycerol-3-phosphate acyltransferase (SLC1, YDL052C, P33333); Glycerol-3-phosphate O-acyltransferase 1 (GPT1, YBL011W, P32784); Glycerol-3-phosphate O-acyltransferase 2 (GPT2, YKR067W, P36148); Lysophospholipid acyltransferase (ALE1, YOR175C, Q08548); CDP-diacylglycerol--glycerol-3-phosphate 3-phosphatidyltransferase (PGS1, YCL004W, P25578); Phosphatidate cytidylyltransferase (CDS1, YBR029C, P38221); Cardiolipin synthase (CRD1, YDL142C, Q07560); Lipase 5 (TGL5, YOR081C, Q12043); Lipase 4 (TGL4, YKR089C, P36165); Phosphatidylglycerophosphatase GEP4, mitochondrial (GEP4, YHR100C, P38812); Taz1p (N1NWI7); Cld1p (N1P9W4); Mitochondrial distribution and morphology protein 35 (MDM35, YKL053C-A, O60200); Mitochondrial distribution and morphology protein 10 (MDM10, YAL010C, P18409); Maintenance of mitochondrial morphology protein 1 (MMM1, YLL006W, P41800); Mitochondrial distribution and morphology protein 34 (MDM34, YGL219C, P53083); Phosphatidate cytidylyltransferase, mitochondrial (TAM41, YGR046W, P53230); Protein UPS1, mitochondrial (UPS1, YLR193C, Q05776); Lysophosphatidic acid:oleoyl-CoA acyltransferase 1 (LOA1, YPR139C, Q06508); Mitochondrial distribution and morphology protein 12 (MDM12, YOL009C, Q92328)

Metabolites
Coenzyme A; Glycerol 3-phosphate; Pyrophosphate; LPA(16:0/0:0); Cytidine triphosphate; Palmityl-CoA; Dihydroxyacetone phosphate; Cytidine monophosphate; NADPH; NADP; hexadec-2-enoyl-CoA; palmitoyl-CoA; hydron; water; phosphate; PA(16:0/16:1(9Z)); CL(12:0/14:1(9Z)/14:1(9Z)/24:1(11Z)); 1-MLCL(0:0/12:0/14:1(9Z)/14:1(9Z)); 2-MLCL(12:0/14:1(9Z)/14:1(9Z)/0:0); CDP-DG(12:0/14:1(9Z)); CDP-DG(14:1(9Z)/24:1(11Z)); PA(12:0/14:1(9Z)); PGP(16:0/16:0); PG(16:0/16:0); Glycerone phosphate